Fructose and mannose metabolism in Acinetobacter baumannii AB405E4
Subsystem of AGORA2 Acinetobacter baumannii AB405E4, a genome-scale metabolic model of Acinetobacter baumannii AB405E4, version 2.01. It holds 3 reactions and 4 genes.

- D-Fructose 1-phosphate <-> Dihydroxyacetone phosphate + D-Glyceraldehyde in the cytosol. D-Fructose 1-Phosphate D-Glyceraldehyde-3-Phosphate-Lyase (EC 4.1.2.13), encoded by B822_RS0112580.
- D-Mannose 1-phosphate <-> D-Mannose 6-phosphate in the cytosol. Phosphomannomutase (EC 5.4.2.8), encoded by B822_RS0114865 or B822_RS0108365.
- D-Mannose 6-phosphate <-> D-Fructose 6-phosphate in the cytosol. Mannose-6-Phosphate Isomerase (EC 5.3.1.8), encoded by B822_RS0106895.

Genes: B822_RS0112580, B822_RS0106895, B822_RS0114865, B822_RS0108365